fatty acid beta-oxidation II (peroxisome) in Rothia dentocariosa
Subsystem of 2047.689 (emmamglass/Bacterial_Pathogens_GENRE_Database), a genome-scale metabolic model of Rothia dentocariosa. It holds 3 reactions and 2 genes.
The model file names no subsystems; reactions are grouped by the subsystem or pathway that their identifiers have in BiGG, VMH, KEGG or MetaCyc, so a group may be only a fragment of its pathway.
Identifiers like rdn:HMPREF0733_11794 are KEGG genes, often of other species, which seem to stand in for this genome's matching genes.

reaction | equation | compartment | EC | gene rule | PMID
Acyl-Coa Oxidase | Myristoyl-CoA + O2 -> H2O2 + (2E)-Tetradecenoyl-CoA | cytosol | 1.3.3.6 | rdn:HMPREF0733_11794 | -
Acyl-Coa Oxidase | Palmitoyl-CoA + O2 -> (2E)-Hexadecenoyl-CoA + H2O2 | cytosol | 1.3.3.6 | rdn:HMPREF0733_11794 | -
Acyl-Coa Oxidase | Hexanoyl-CoA + O2 -> (2E)-Hexenoyl-CoA + H2O2 | cytosol | 1.3.3.6 | rdn:HMPREF0733_11794 or fnu:FN1424 | -

Genes: rdn:HMPREF0733_11794, fnu:FN1424